# Metabolic pathways - Actinoplanes sp. N902-109 (part 3 of 9)
KEGG pathway actn01100
Organism: Actinoplanes sp. N902-109 (Prokaryotes > Bacteria > Actinomycetota > Actinoplanes)
Projected from a reference pathway through KEGG orthologs, so not all of it need apply to this organism.

## Lipoic acid biosynthesis, plants and bacteria, octanoyl-ACP => dihydrolipoyl-E2/H (module M00881, complete in this genome)
(2) [Lipoyl-carrier protein E2]-N6-octanoyl-L-lysine <=> Enzyme N6-(dihydrolipoyl)lysine. [Lipoyl-carrier protein E2]-N6-octanoyl-L-lysine + [Fe-S] cluster scaffold protein carrying a [4Fe-4S]2+ cluster + 2 S-Adenosyl-L-methionine + 2 Reduced [2Fe-2S] ferredoxin + 8 H+ <=> Enzyme N6-(dihydrolipoyl)lysine + [Fe-S] cluster scaffold protein + 2 Hydrogen sulfide + 4 Fe2+ + 2 L-Methionine + 2 5'-Deoxyadenosine + 2 Oxidized [2Fe-2S] ferredoxin (R12423, EC 2.8.1.8). Catalysed by lipoyl synthase: L083_1856.
(3) From the substrate of step 1: Octanoyl-[acp] <=> [Glycine cleavage system H]-N6-octanoyl-L-lysine. Octanoyl-[acp] + Glycine cleavage system H <=> [Glycine cleavage system H]-N6-octanoyl-L-lysine + Acyl-carrier protein (R12428, EC 2.3.1.181). Catalysed by lipoyl(octanoyl) transferase: lipB, L083_8078.
(4) [Glycine cleavage system H]-N6-octanoyl-L-lysine <=> Dihydrolipoylprotein. [Glycine cleavage system H]-N6-octanoyl-L-lysine + [Fe-S] cluster scaffold protein carrying a [4Fe-4S]2+ cluster + 2 S-Adenosyl-L-methionine + 2 Reduced [2Fe-2S] ferredoxin + 8 H+ <=> Dihydrolipoylprotein + [Fe-S] cluster scaffold protein + 2 Hydrogen sulfide + 4 Fe2+ + 2 L-Methionine + 2 5'-Deoxyadenosine + 2 Oxidized [2Fe-2S] ferredoxin (R12424, EC 2.8.1.8). Catalysed by lipoyl synthase: L083_1856.

## Proline metabolism (module M00972, complete in this genome)
(1) L-Ornithine <=> L-Glutamate 5-semialdehyde. L-Ornithine + 2-Oxoglutarate <=> L-Glutamate 5-semialdehyde + L-Glutamate (R00667, EC 2.6.1.13). Catalysed by ornithine--oxo-acid transaminase: argD (L083_7179).
(2) L-Glutamate 5-semialdehyde <=> (S)-1-Pyrroline-5-carboxylate. L-Glutamate 5-semialdehyde <=> (S)-1-Pyrroline-5-carboxylate + H2O (R03314). Non-enzymatic.
(3) (S)-1-Pyrroline-5-carboxylate <=> L-Proline. L-Proline + NAD+ <=> (S)-1-Pyrroline-5-carboxylate + NADH + H+ (R01248, EC 1.5.1.2). Catalysed by pyrroline-5-carboxylate reductase: proC (L083_1936). Alternatively: L-Proline + NADP+ <=> (S)-1-Pyrroline-5-carboxylate + NADPH + H+ (R01251, EC 1.5.1.2). Catalysed by pyrroline-5-carboxylate reductase: proC.
(4) L-Proline <=> (S)-1-Pyrroline-5-carboxylate. L-Proline + Quinone <=> (S)-1-Pyrroline-5-carboxylate + Hydroquinone (R01253, EC 1.5.5.2). Catalysed by proline dehydrogenase: L083_2277, L083_7658.

## C10-C20 isoprenoid biosynthesis, bacteria (module M00364, complete in this genome)
(1) Dimethylallyl diphosphate + Isopentenyl diphosphate <=> Geranyl diphosphate. Dimethylallyl diphosphate + Isopentenyl diphosphate <=> Diphosphate + Geranyl diphosphate (R01658, EC 2.5.1.1). Catalysed by geranylgeranyl diphosphate synthase, type I: L083_0169, L083_1959.
(2) Geranyl diphosphate + Isopentenyl diphosphate <=> trans,trans-Farnesyl diphosphate. Geranyl diphosphate + Isopentenyl diphosphate <=> Diphosphate + trans,trans-Farnesyl diphosphate (R02003, EC 2.5.1.10). Catalysed by geranylgeranyl diphosphate synthase, type I: L083_0169, L083_1959.
(3) trans,trans-Farnesyl diphosphate + Isopentenyl diphosphate <=> Geranylgeranyl diphosphate. trans,trans-Farnesyl diphosphate + Isopentenyl diphosphate <=> Diphosphate + Geranylgeranyl diphosphate (R02061, EC 2.5.1.29). Catalysed by geranylgeranyl diphosphate synthase, type I: L083_0169, L083_1959.

## Polyamine biosynthesis, arginine => ornithine => putrescine (module M00134, complete in this genome)
(1) L-Arginine <=> L-Ornithine. L-Arginine + H2O <=> L-Ornithine + Urea (R00551, EC 3.5.3.1). Catalysed by arginase: L083_6490. Alternatively: Reaction R13308 (L083_7178, L083_8142), as in step 6 of module M00978.
(2) L-Ornithine <=> Putrescine. L-Ornithine <=> Putrescine + CO2 (R00670, EC 4.1.1.17). Catalysed by ornithine decarboxylase: L083_4184, L083_6508.

## Proline biosynthesis, glutamate => proline (module M00015, complete in this genome)
(1) L-Glutamate <=> L-Glutamyl 5-phosphate. ATP + L-Glutamate <=> ADP + L-Glutamyl 5-phosphate (R00239, EC 2.7.2.11). Catalysed by glutamate 5-kinase: proB (L083_0870).
(2) L-Glutamyl 5-phosphate <=> L-Glutamate 5-semialdehyde. L-Glutamate 5-semialdehyde + Orthophosphate + NADP+ <=> L-Glutamyl 5-phosphate + NADPH + H+ (R03313, EC 1.2.1.41). Catalysed by glutamate-5-semialdehyde dehydrogenase: proA (L083_0868).
(3) L-Glutamate 5-semialdehyde <=> (S)-1-Pyrroline-5-carboxylate. L-Glutamate 5-semialdehyde <=> (S)-1-Pyrroline-5-carboxylate + H2O (R03314). Non-enzymatic.
(4) (S)-1-Pyrroline-5-carboxylate <=> L-Proline. Reaction R01251 (proC), as in step 3 of module M00972.

## Assimilatory nitrate reduction, nitrate => ammonia (module M00531, complete in this genome)
(1) Nitrate <=> Nitrite. Nitrite + Acceptor + H2O <=> Nitrate + Reduced acceptor (R00798, EC 1.7.99.-). Catalysed by assimilatory nitrate reductase catalytic subunit: L083_4143.
(2) Nitrite <=> Ammonia. Ammonia + 3 NAD+ + 2 H2O <=> Nitrite + 3 NADH + 3 H+ (R00787, EC 1.7.1.4). Catalysed by nitrite reductase [NAD(P)H] small subunit: L083_4142; nitrite reductase [NAD(P)H] large subunit: nasD (L083_4144). Alternatively: Ammonia + 3 NADP+ + 2 H2O <=> Nitrite + 3 NADPH + 3 H+ (R00789, EC 1.7.1.4). Catalysed by nitrite reductase [NAD(P)H] small subunit: L083_4142; nitrite reductase [NAD(P)H] large subunit: nasD.

## Pyruvate oxidation, pyruvate => acetyl-CoA (module M00307, complete in this genome)
(1) Pyruvate + Thiamin diphosphate => 2-(alpha-Hydroxyethyl)thiamine diphosphate. Pyruvate + Thiamin diphosphate <=> 2-(alpha-Hydroxyethyl)thiamine diphosphate + CO2 (R00014, EC 1.2.4.1, 2.2.1.6). Catalysed by pyruvate dehydrogenase E1 component: aceE (L083_1774); acetolactate synthase I/II/III large subunit: L083_2863, ilvB; acetolactate synthase I/III small subunit: ilvH.
(2) 2-(alpha-Hydroxyethyl)thiamine diphosphate + Enzyme N6-(lipoyl)lysine <=> [Dihydrolipoyllysine-residue acetyltransferase] S-acetyldihydrolipoyllysine + Thiamin diphosphate (R03270, EC 1.2.4.1). Catalysed by pyruvate dehydrogenase E1 component: aceE.
(3) [Dihydrolipoyllysine-residue acetyltransferase] S-acetyldihydrolipoyllysine => Acetyl-CoA + Enzyme N6-(dihydrolipoyl)lysine. Acetyl-CoA + Enzyme N6-(dihydrolipoyl)lysine <=> CoA + [Dihydrolipoyllysine-residue acetyltransferase] S-acetyldihydrolipoyllysine (R02569, EC 2.3.1.12). Catalysed by pyruvate dehydrogenase E2 component (dihydrolipoyllysine-residue acetyltransferase): L083_1863.
  Alternative to steps 1-3: Pyruvate <=> Acetyl-CoA. Pyruvate + CoA + NAD+ <=> Acetyl-CoA + CO2 + NADH + H+ (R00209, EC 1.2.1.104). Catalysed by pyruvate dehydrogenase E1 component: aceE; dihydrolipoyl dehydrogenase: L083_1864; pyruvate dehydrogenase E2 component (dihydrolipoyllysine-residue acetyltransferase): L083_1863. Alternatively: 2 Reduced ferredoxin + Acetyl-CoA + CO2 + 2 H+ <=> 2 Oxidized ferredoxin + Pyruvate + CoA (R01196, EC 1.2.7.11). Catalysed by 2-oxoglutarate/2-oxoacid ferredoxin oxidoreductase subunit alpha: porA; 2-oxoglutarate/2-oxoacid ferredoxin oxidoreductase subunit beta: L083_7635.
(4) Enzyme N6-(dihydrolipoyl)lysine <=> Enzyme N6-(lipoyl)lysine. Reaction R07618 (L083_1864), as in step 6 of module M00009.

## Phosphatidylethanolamine (PE) biosynthesis, PA => PS => PE (module M00093, complete in this genome)
(1) Phosphatidate <=> CDP-diacylglycerol. CTP + Phosphatidate <=> Diphosphate + CDP-diacylglycerol (R01799, EC 2.7.7.41). Catalysed by phosphatidate cytidylyltransferase: cdsA (L083_6849).
(2) CDP-diacylglycerol <=> Phosphatidylserine. CDP-diacylglycerol + L-Serine <=> CMP + Phosphatidylserine (R01800, EC 2.7.8.8). Catalysed by CDP-diacylglycerol---serine O-phosphatidyltransferase: pssA (L083_1029).
(3) Phosphatidylserine <=> Phosphatidylethanolamine. Phosphatidylserine <=> Phosphatidylethanolamine + CO2 (R02055, EC 4.1.1.65). Catalysed by phosphatidylserine decarboxylase: psd (L083_1030).

## GDP-Man biosynthesis, Fru-6P => GDP-Man (module M01000, complete in this genome)
(1) D-Fructose 6-phosphate <=> D-Mannose 6-phosphate. D-Mannose 6-phosphate <=> D-Fructose 6-phosphate (R00772, EC 5.3.1.8). Catalysed by mannose-6-phosphate isomerase: mpi (L083_1170); glucose/mannose-6-phosphate isomerase: L083_1168.
(2) D-Mannose 6-phosphate <=> D-Mannose 1-phosphate (R01818, EC 5.4.2.8). Catalysed by phosphomannomutase: manB (L083_1166), pmmB (L083_7499).
(3) D-Mannose 1-phosphate <=> GDP-mannose. GTP + D-Mannose 1-phosphate <=> Diphosphate + GDP-mannose (R00885, EC 2.7.7.13). Catalysed by mannose-1-phosphate guanylyltransferase: L083_1906; mannose-1-phosphate guanylyltransferase: manC (L083_1148).

## Cysteine biosynthesis, serine => cysteine (module M00021, complete in this genome)
(1) L-Serine <=> O-Acetyl-L-serine. L-Serine + Acetyl-CoA <=> O-Acetyl-L-serine + CoA (R00586, EC 2.3.1.30). Catalysed by serine O-acetyltransferase: L083_7321.
(2) O-Acetyl-L-serine + Hydrogen sulfide <=> L-Cysteine. O-Acetyl-L-serine + Hydrogen sulfide <=> L-Cysteine + Acetate (R00897, EC 2.5.1.47). Catalysed by cysteine synthase: L083_0325.

## GABA biosynthesis, eukaryotes, putrescine => GABA (module M00135, complete in this genome)
(1) Putrescine <=> N-Acetylputrescine. Reaction R01156. No gene is listed for this step.
(2) N-Acetylputrescine <=> N4-Acetylaminobutanal. N-Acetylputrescine + H2O + Oxygen <=> N4-Acetylaminobutanal + Ammonia + Hydrogen peroxide (R04025, EC 1.4.3.4). Catalysed by monoamine oxidase: L083_4283.
(3) N4-Acetylaminobutanal <=> 4-Acetamidobutanoate. N4-Acetylaminobutanal + NAD+ + H2O <=> 4-Acetamidobutanoate + NADH + H+ (R05050, EC 1.2.1.3). Catalysed by aldehyde dehydrogenase (NAD+): L083_7403, L083_7506.
(4) 4-Acetamidobutanoate <=> 4-Aminobutanoate. Reaction R01987. No gene is listed for this step.

## Phosphate acetyltransferase-acetate kinase pathway, acetyl-CoA => acetate (module M00579, complete in this genome)
(1) Acetyl-CoA <=> Acetyl phosphate. Acetyl-CoA + Orthophosphate <=> CoA + Acetyl phosphate (R00230, EC 2.3.1.8). Catalysed by phosphate acetyltransferase: pta (L083_7198).
(2) Acetyl phosphate <=> Acetate. ATP + Acetate <=> ADP + Acetyl phosphate (R00315, EC 2.7.2.1). Catalysed by acetate kinase: ackA (L083_7199).

## Glycogen degradation, glycogen => glucose-6P (module M00855, complete in this genome)
(1) Starch <=> D-Glucose 1-phosphate. Starch + Orthophosphate <=> Amylose + D-Glucose 1-phosphate (R02111, EC 2.4.1.1). Catalysed by glycogen phosphorylase: malP (L083_4673); 4-alpha-glucanotransferase: acbQ (L083_7238); pullulanase: acbE (L083_2217).
(2) D-Glucose 1-phosphate <=> D-Glucose 6-phosphate (R08639, EC 5.4.2.2). Catalysed by phosphoglucomutase: pgmA.

## UDP-ManNAcA biosynthesis, UDP-GlcNAc => UDP-ManNAcA (module M01014, complete in this genome)
(1) UDP-N-acetyl-alpha-D-glucosamine <=> UDP-N-acetyl-D-mannosamine (R00420, EC 5.1.3.14). Catalysed by UDP-N-acetylglucosamine 2-epimerase (non-hydrolysing): L083_7994.
(2) UDP-N-acetyl-D-mannosamine <=> UDP-N-acetyl-D-mannosaminouronate. UDP-N-acetyl-D-mannosamine + 2 NAD+ + H2O <=> UDP-N-acetyl-D-mannosaminouronate + 2 NADH + 2 H+ (R03317, EC 1.1.1.336). Catalysed by UDP-N-acetyl-D-mannosaminuronic acid dehydrogenase: L083_5294.

## Reductive citrate cycle (Arnon-Buchanan cycle) (module M00173, partly present)
(1) Acetyl-CoA <=> Pyruvate. Reaction R01196 (porA, L083_7635), as in the alternative to steps 1-3 of module M00307.
(2) Pyruvate <=> Phosphoenolpyruvate. ATP + Pyruvate + Orthophosphate <=> AMP + Phosphoenolpyruvate + Diphosphate (R00206, EC 2.7.9.1). Catalysed by pyruvate, orthophosphate dikinase: ppdK (L083_3463).
(3) Phosphoenolpyruvate <=> Oxaloacetate. Orthophosphate + Oxaloacetate <=> H2O + Phosphoenolpyruvate + CO2 (R00345, EC 4.1.1.31). Catalysed by phosphoenolpyruvate carboxylase: ppc (L083_1080).
(4) Oxaloacetate <=> (S)-Malate. Reaction R00342 (mdh), as in step 10 of module M00009.
(5) (S)-Malate <=> Fumarate. Reaction R01082 (fumB, fumC, L083_7808), as in step 9 of module M00009.
(6) Fumarate <=> Succinate. Reaction R02164 (sdhA, L083_7378, sdhB, L083_7379, sdhC), as in step 8 of module M00009.
(7) Succinate <=> Succinyl-CoA. Reaction R00405 (L083_1048, sucC), as in step 7 of module M00009.
(8) Succinyl-CoA <=> 2-Oxoglutarate. Reaction R01197 (porA, L083_7635), as in the alternative to steps 4-5 of module M00009.
(9) 2-Oxoglutarate <=> Isocitrate. Reaction R00267 (icdA), as in step 3 of module M00009.
(10) Isocitrate <=> cis-Aconitate. Reaction R01900 (acnA), as in step 2 of module M00009.
(11) cis-Aconitate <=> Citrate. Reaction R01325 (acnA), as in step 2 of module M00009.
(12) Citrate <=> (3S)-Citryl-CoA. Reaction R01322. No gene is listed for this step.
(13) (3S)-Citryl-CoA <=> Oxaloacetate + Acetyl-CoA. Reaction R00354. No gene is listed for this step.

## Cobalamin biosynthesis, aerobic, uroporphyrinogen III => precorrin 2 => cobyrinate a,c-diamide (module M00925, partly present)
(1) Uroporphyrinogen III <=> Precorrin 2. Reaction R03194 (cysG, hemD), as in step 6 of module M00846.
(2) Precorrin 2 <=> Precorrin 3A. S-Adenosyl-L-methionine + Precorrin 2 <=> S-Adenosyl-L-homocysteine + Precorrin 3A + H+ (R03948, EC 2.1.1.130). Catalysed by precorrin-2 C20-methyltransferase / precorrin-3B C17-methyltransferase: cobI (L083_6536).
(3) Precorrin 3A <=> Precorrin 3B. Precorrin 3A + Oxygen + NADH + H+ <=> Precorrin 3B + NAD+ + H2O (R05217, EC 1.14.13.83). Catalysed by precorrin-3B synthase: L083_6534.
(4) Precorrin 3B <=> Precorrin 4. S-Adenosyl-L-methionine + Precorrin 3B <=> S-Adenosyl-L-homocysteine + Precorrin 4 (R05180, EC 2.1.1.131). Catalysed by precorrin-2 C20-methyltransferase / precorrin-3B C17-methyltransferase: cobI.
(5) Precorrin 4 <=> Precorrin 5. S-Adenosyl-L-methionine + Precorrin 4 <=> S-Adenosyl-L-homocysteine + Precorrin 5 (R05181, EC 2.1.1.133). Catalysed by precorrin-4/cobalt-precorrin-4 C11-methyltransferase: cobM (L083_6539).
(6) Precorrin 5 <=> Precorrin 6X. Precorrin 6X + Acetate + S-Adenosyl-L-homocysteine <=> Precorrin 5 + S-Adenosyl-L-methionine + H2O (R05219, EC 2.1.1.152). Catalysed by precorrin-6A synthase: cobF (L083_6529).
(7) Precorrin 6X <=> Precorrin 6Y. Precorrin 6Y + NADP+ <=> Precorrin 6X + NADPH + H+ (R05150, EC 1.3.1.54). Catalysed by precorrin-6A/cobalt-precorrin-6A reductase: cobK (L083_6538).
(8) Precorrin 6Y <=> Precorrin 8X. 2 S-Adenosyl-L-methionine + Precorrin 6Y <=> 2 S-Adenosyl-L-homocysteine + Precorrin 8X + CO2 (R05149, EC 2.1.1.132). Catalysed by precorrin-6B C5,15-methyltransferase / cobalt-precorrin-6B C5,C15-methyltransferase: cobL (L083_6540).
(9) Precorrin 8X <=> Hydrogenobyrinate (R05177, EC 5.4.99.61). Catalysed by precorrin-8X/cobalt-precorrin-8 methylmutase: cobH (L083_6535).
(10) Hydrogenobyrinate <=> Hydrogenobyrinate a,c diamide. Hydrogenobyrinate + 2 L-Glutamine + 2 ATP + 2 H2O <=> Hydrogenobyrinate a,c diamide + 2 Orthophosphate + 2 L-Glutamate + 2 ADP (R05224, EC 6.3.5.9). Catalysed by cobyrinic acid a,c-diamide synthase: cobB (L083_1433), L083_5177.
(11) Hydrogenobyrinate a,c diamide <=> Cob(II)yrinate a,c diamide. Hydrogenobyrinate a,c diamide + Cobalt ion + ATP + H2O <=> Cob(II)yrinate a,c diamide + Orthophosphate + ADP + H+ (R05227, EC 6.6.1.2). Catalysed by cobaltochelatase CobN: cobN (L083_6533).

## Tetrahydrofolate biosynthesis, GTP => THF (module M00126, partly present)
(1) GTP <=> Formamidopyrimidine nucleoside triphosphate. GTP + H2O <=> Formamidopyrimidine nucleoside triphosphate (R00428, EC 3.5.4.16). Catalysed by GTP cyclohydrolase IA: L083_2975, folE (L083_7887).
(2) Formamidopyrimidine nucleoside triphosphate <=> 2,5-Diaminopyrimidine nucleoside triphosphate. Formamidopyrimidine nucleoside triphosphate + H2O <=> 2,5-Diaminopyrimidine nucleoside triphosphate + Formate (R05046, EC 3.5.4.16). Catalysed by GTP cyclohydrolase IA: L083_2975, folE.
(3) 2,5-Diaminopyrimidine nucleoside triphosphate <=> 2,5-Diamino-6-(5'-triphosphoryl-3',4'-trihydroxy-2'-oxopentyl)-amino-4-oxopyrimidine (R05048, EC 3.5.4.16). Catalysed by GTP cyclohydrolase IA: L083_2975, folE.
(4) 2,5-Diamino-6-(5'-triphosphoryl-3',4'-trihydroxy-2'-oxopentyl)-amino-4-oxopyrimidine <=> 7,8-Dihydroneopterin 3'-triphosphate. 7,8-Dihydroneopterin 3'-triphosphate + H2O <=> 2,5-Diamino-6-(5'-triphosphoryl-3',4'-trihydroxy-2'-oxopentyl)-amino-4-oxopyrimidine (R04639, EC 3.5.4.16). Catalysed by GTP cyclohydrolase IA: L083_2975, folE.
(5) 7,8-Dihydroneopterin 3'-triphosphate <=> Dihydroneopterin phosphate. Reaction R04638. No gene is listed for this step.
(6) Dihydroneopterin phosphate <=> 7,8-Dihydroneopterin. Reaction R04621. No gene is listed for this step.
  Alternative to steps 5-6: 7,8-Dihydroneopterin 3'-triphosphate <=> 7,8-Dihydroneopterin. 7,8-Dihydroneopterin 3'-triphosphate + 3 H2O <=> 7,8-Dihydroneopterin + 3 Orthophosphate (R04620, EC 3.1.3.1). Catalysed by alkaline phosphatase: L083_3524, L083_6465; alkaline phosphatase D: L083_1511, phoD (L083_8149).
(7) 7,8-Dihydroneopterin <=> 6-(Hydroxymethyl)-7,8-dihydropterin. 7,8-Dihydroneopterin <=> Glycolaldehyde + 6-(Hydroxymethyl)-7,8-dihydropterin (R03504, EC 4.1.2.25). Catalysed by 7,8-dihydroneopterin aldolase/epimerase/oxygenase: L083_7874.
(8) 6-(Hydroxymethyl)-7,8-dihydropterin <=> 6-Hydroxymethyl-7,8-dihydropterin diphosphate. ATP + 6-(Hydroxymethyl)-7,8-dihydropterin <=> AMP + 6-Hydroxymethyl-7,8-dihydropterin diphosphate (R03503, EC 2.7.6.3). Catalysed by 2-amino-4-hydroxy-6-hydroxymethyldihydropteridine diphosphokinase: folK (L083_7873).
(9) From the product of step 7: 6-(Hydroxymethyl)-7,8-dihydropterin <=> Dihydropteroate. 6-(Hydroxymethyl)-7,8-dihydropterin + 4-Aminobenzoate <=> Dihydropteroate + H2O (R03066, EC 2.5.1.15). Catalysed by dihydropteroate synthase: folP (L083_4611), L083_7875.
(10) From the product of step 8: 6-Hydroxymethyl-7,8-dihydropterin diphosphate <=> Dihydropteroate. 6-Hydroxymethyl-7,8-dihydropterin diphosphate + 4-Aminobenzoate <=> Diphosphate + Dihydropteroate (R03067, EC 2.5.1.15). Catalysed by dihydropteroate synthase: folP, L083_7875.
(11) Dihydropteroate <=> Dihydrofolate. ATP + Dihydropteroate + L-Glutamate <=> ADP + Orthophosphate + Dihydrofolate (R02237, EC 6.3.2.12, 6.3.2.17). Catalysed by dihydrofolate synthase / folylpolyglutamate synthase: folC (L083_1507).
(12) Dihydrofolate <=> Tetrahydrofolate. Reaction R00936 or R00939. No gene is listed for this step.

## Heme biosynthesis, plants and bacteria, glutamate => heme (module M00121, partly present)
(1) L-Glutamate <=> L-Glutamyl-tRNA(Glu). tRNA(Glu) + L-Glutamate + ATP <=> L-Glutamyl-tRNA(Glu) + Diphosphate + AMP (R05578, EC 6.1.1.17). Catalysed by glutamyl-tRNA synthetase: gltX (L083_1768).
(2) L-Glutamyl-tRNA(Glu) <=> (S)-4-Amino-5-oxopentanoate. Reaction R04109 (hemA), as in step 1 of module M00926.
(3) (S)-4-Amino-5-oxopentanoate <=> 5-Aminolevulinate. Reaction R02272 (hemL), as in step 2 of module M00926.
(4) 5-Aminolevulinate <=> Porphobilinogen. Reaction R00036 (hemB), as in step 3 of module M00926.
(5) Porphobilinogen <=> Hydroxymethylbilane. Reaction R00084 (hemC), as in step 4 of module M00926.
(6) Hydroxymethylbilane <=> Uroporphyrinogen III. Reaction R03165 (L083_0979, L083_4146, hemD), as in step 5 of module M00926.
(7) Uroporphyrinogen III <=> Coproporphyrinogen III. Reaction R03197 (hemE), as in step 6 of module M00926.
(8) Coproporphyrinogen III <=> Protoporphyrinogen IX. Reaction R03220 or R06895. No gene is listed for this step.
(9) Protoporphyrinogen IX <=> Protoporphyrin. Protoporphyrinogen IX + 3 Oxygen <=> Protoporphyrin + 3 Hydrogen peroxide (R03222, EC 1.3.3.4). Catalysed by protoporphyrinogen/coproporphyrinogen III oxidase: hemG.
(10) Protoporphyrin <=> Heme. Protoporphyrin + Fe2+ <=> Heme + 2 H+ (R00310, EC 4.98.1.1). Catalysed by protoporphyrin/coproporphyrin ferrochelatase: hemH.

## Riboflavin biosynthesis, plants and bacteria, GTP => riboflavin/FMN/FAD (module M00125, partly present)
(1) GTP <=> 2,5-Diamino-6-(5-phospho-D-ribosylamino)pyrimidin-4(3H)-one. GTP + 4 H2O <=> Formate + 2,5-Diamino-6-(5-phospho-D-ribosylamino)pyrimidin-4(3H)-one + 2 Orthophosphate (R00425, EC 3.5.4.25). Catalysed by GTP cyclohydrolase II: ribA (L083_1829), L083_4404; 3,4-dihydroxy 2-butanone 4-phosphate synthase / GTP cyclohydrolase II: L083_5908.
(2) 2,5-Diamino-6-(5-phospho-D-ribosylamino)pyrimidin-4(3H)-one <=> 5-Amino-6-(5'-phosphoribosylamino)uracil. 2,5-Diamino-6-(5-phospho-D-ribosylamino)pyrimidin-4(3H)-one + H2O <=> 5-Amino-6-(5'-phosphoribosylamino)uracil + Ammonia (R03459, EC 3.5.4.26). Catalysed by diaminohydroxyphosphoribosylaminopyrimidine deaminase / 5-amino-6-(5-phosphoribosylamino)uracil reductase: L083_5910.
(3) 5-Amino-6-(5'-phosphoribosylamino)uracil <=> 5-Amino-6-(5'-phospho-D-ribitylamino)uracil. 5-Amino-6-(5'-phospho-D-ribitylamino)uracil + NADP+ <=> 5-Amino-6-(5'-phosphoribosylamino)uracil + NADPH + H+ (R03458, EC 1.1.1.193). Catalysed by diaminohydroxyphosphoribosylaminopyrimidine deaminase / 5-amino-6-(5-phosphoribosylamino)uracil reductase: L083_5910.
(4) 5-Amino-6-(5'-phospho-D-ribitylamino)uracil <=> 5-Amino-6-(1-D-ribitylamino)uracil. Reaction R07280. No gene is listed for this step.
(5) New starting compound: D-Ribulose 5-phosphate <=> L-3,4-Dihydroxybutan-2-one 4-phosphate. D-Ribulose 5-phosphate <=> L-3,4-Dihydroxybutan-2-one 4-phosphate + Formate (R07281, EC 4.1.99.12). Catalysed by 3,4-dihydroxy 2-butanone 4-phosphate synthase / GTP cyclohydrolase II: L083_5908.
(6) 5-Amino-6-(1-D-ribitylamino)uracil + L-3,4-Dihydroxybutan-2-one 4-phosphate <=> 6,7-Dimethyl-8-(D-ribityl)lumazine. 5-Amino-6-(1-D-ribitylamino)uracil + L-3,4-Dihydroxybutan-2-one 4-phosphate <=> 6,7-Dimethyl-8-(D-ribityl)lumazine + 2 H2O + Orthophosphate (R04457, EC 2.5.1.78). Catalysed by 6,7-dimethyl-8-ribityllumazine synthase: ribH (L083_5907).
(7) 6,7-Dimethyl-8-(D-ribityl)lumazine <=> Riboflavin. 2 6,7-Dimethyl-8-(D-ribityl)lumazine <=> Riboflavin + 5-Amino-6-(1-D-ribitylamino)uracil (R00066, EC 2.5.1.9). Catalysed by riboflavin synthase: ribC (L083_5909).
(8) Riboflavin <=> FMN. ATP + Riboflavin <=> ADP + FMN (R00549, EC 2.7.1.26). Catalysed by riboflavin kinase / FMN adenylyltransferase: ribF (L083_6798).
(9) FMN <=> FAD. ATP + FMN <=> Diphosphate + FAD (R00161, EC 2.7.7.2). Catalysed by riboflavin kinase / FMN adenylyltransferase: ribF.

## Deoxyribonucleotide biosynthesis, ADP/GDP/CDP/UDP => dATP/dGTP/dCTP/dUTP (module M00053, partly present)
(1) ADP <=> dADP. dADP + Thioredoxin disulfide + H2O <=> Thioredoxin + ADP (R02017, EC 1.17.4.1). Catalysed by ribonucleoside-diphosphate reductase alpha chain: nrdE (L083_6728).
(2) dADP <=> dATP. ATP + dADP <=> ADP + dATP (R01137, EC 2.7.4.6). Catalysed by nucleoside-diphosphate kinase: ndk.
(3) New starting compound: GDP <=> dGDP. dGDP + Thioredoxin disulfide + H2O <=> GDP + Thioredoxin (R02019, EC 1.17.4.1). Catalysed by ribonucleoside-diphosphate reductase alpha chain: nrdE.
(4) dGDP <=> dGTP. ATP + dGDP <=> ADP + dGTP (R01857, EC 2.7.4.6). Catalysed by nucleoside-diphosphate kinase: ndk.
(5) New starting compound: CDP <=> dCDP. dCDP + Thioredoxin disulfide + H2O <=> Thioredoxin + CDP (R02024, EC 1.17.4.1). Catalysed by ribonucleoside-diphosphate reductase alpha chain: nrdE.
(6) dCDP <=> dCTP. ATP + dCDP <=> ADP + dCTP (R02326, EC 2.7.4.6). Catalysed by nucleoside-diphosphate kinase: ndk.
(7) New starting compound: UDP <=> dUDP. dUDP + Thioredoxin disulfide + H2O <=> Thioredoxin + UDP (R02018, EC 1.17.4.1). Catalysed by ribonucleoside-diphosphate reductase alpha chain: nrdE.
(8) dUDP <=> dUTP. ATP + dUDP <=> ADP + dUTP (R02331, EC 2.7.4.6). Catalysed by nucleoside-diphosphate kinase: ndk.

## Leucine degradation, leucine => acetoacetate + acetyl-CoA (module M00036, partly present)
(1) L-Leucine <=> 4-Methyl-2-oxopentanoate. L-Leucine + 2-Oxoglutarate <=> 4-Methyl-2-oxopentanoate + L-Glutamate (R01090, EC 2.6.1.42). Catalysed by branched-chain amino acid aminotransferase: L083_1498, ilvE.
(2) 4-Methyl-2-oxopentanoate + Enzyme N6-(lipoyl)lysine => [Dihydrolipoyllysine-residue (2-methylpropanoyl)transferase] S-(3-methylbutanoyl)dihydrolipoyllysine. 4-Methyl-2-oxopentanoate + Thiamin diphosphate <=> 3-Methyl-1-hydroxybutyl-ThPP + CO2 (R07601, EC 1.2.4.4). Catalysed by 2-oxoisovalerate dehydrogenase E1 component subunit alpha: bkdA (L083_0094), L083_4824; 2-oxoisovalerate dehydrogenase E1 component subunit beta: bkdB (L083_0093); 2-oxoisovalerate dehydrogenase E1 component: L083_1776. Then: 3-Methyl-1-hydroxybutyl-ThPP + Enzyme N6-(lipoyl)lysine <=> [Dihydrolipoyllysine-residue (2-methylpropanoyl)transferase] S-(3-methylbutanoyl)dihydrolipoyllysine + Thiamin diphosphate (R07602, EC 1.2.4.4). Catalysed by 2-oxoisovalerate dehydrogenase E1 component subunit alpha: bkdA, L083_4824; 2-oxoisovalerate dehydrogenase E1 component subunit beta: bkdB; 2-oxoisovalerate dehydrogenase E1 component: L083_1776.
(3) [Dihydrolipoyllysine-residue (2-methylpropanoyl)transferase] S-(3-methylbutanoyl)dihydrolipoyllysine <=> 3-Methylbutanoyl-CoA + Enzyme N6-(dihydrolipoyl)lysine. 3-Methylbutanoyl-CoA + Enzyme N6-(dihydrolipoyl)lysine <=> CoA + [Dihydrolipoyllysine-residue (2-methylpropanoyl)transferase] S-(3-methylbutanoyl)dihydrolipoyllysine (R04097, EC 2.3.1.168). Catalysed by 2-oxoisovalerate dehydrogenase E2 component (dihydrolipoyl transacylase): L083_0092.
(4) Enzyme N6-(dihydrolipoyl)lysine <=> Enzyme N6-(lipoyl)lysine. Reaction R07618 (L083_1864), as in step 6 of module M00009.
(5) From the product of step 3: 3-Methylbutanoyl-CoA <=> 3-Methylcrotonyl-CoA. 3-Methylbutanoyl-CoA + FAD <=> 3-Methylcrotonyl-CoA + FADH2 (R04095, EC 1.3.8.7). Catalysed by acyl-CoA dehydrogenase: L083_7394, L083_7404.
(6) 3-Methylcrotonyl-CoA <=> 3-Methylglutaconyl-CoA. Reaction R04138. No gene is listed for this step.
(7) 3-Methylglutaconyl-CoA <=> (S)-3-Hydroxy-3-methylglutaryl-CoA. (S)-3-Hydroxy-3-methylglutaryl-CoA <=> 3-Methylglutaconyl-CoA + H2O (R02085, EC 4.2.1.18). Catalysed by methylglutaconyl-CoA hydratase: L083_1554.
(8) (S)-3-Hydroxy-3-methylglutaryl-CoA <=> Acetoacetate. (S)-3-Hydroxy-3-methylglutaryl-CoA <=> Acetyl-CoA + Acetoacetate (R01360, EC 4.1.3.4). Catalysed by hydroxymethylglutaryl-CoA lyase: mvaB (L083_0035).

## Methionine biosynthesis, aspartate => homoserine => methionine (module M00017, partly present)
(1) L-Aspartate <=> 4-Phospho-L-aspartate. Reaction R00480 (L083_4622, ask), as in step 1 of module M00016.
(2) 4-Phospho-L-aspartate <=> L-Aspartate 4-semialdehyde. Reaction R02291 (L083_1832, asd1, asd2), as in step 2 of module M00016.
(3) L-Aspartate 4-semialdehyde <=> L-Homoserine. Reaction R01773 (L083_7091), as in step 3 of module M00018. Alternatively: Reaction R01775 (L083_7091), as in step 3 of module M00018.
(4) L-Homoserine <=> O-Succinyl-L-homoserine. Reaction R01777. No gene is listed for this step.
(5) O-Succinyl-L-homoserine <=> L-Cystathionine. O-Succinyl-L-homoserine + L-Cysteine <=> L-Cystathionine + Succinate (R03260, EC 2.5.1.48). Catalysed by cystathionine gamma-synthase: cysA (L083_1124).
(6) From the product of step 3: L-Homoserine <=> O-Phospho-L-homoserine. Reaction R01771 (thrB), as in step 4 of module M00018.
(7) O-Phospho-L-homoserine <=> L-Cystathionine. Reaction R13363. No gene is listed for this step.
(8) L-Cystathionine <=> L-Homocysteine. L-Cystathionine + H2O <=> L-Homocysteine + Ammonia + Pyruvate (R01286, EC 4.4.1.13). Catalysed by cysteine-S-conjugate beta-lyase: L083_2267.
(9) L-Homocysteine <=> L-Methionine. 5-Methyltetrahydrofolate + L-Homocysteine <=> Tetrahydrofolate + L-Methionine (R00946, EC 2.1.1.13). Catalysed by 5-methyltetrahydrofolate--homocysteine methyltransferase: metH (L083_4380).

## Cobalamin biosynthesis, cobyrinate a,c-diamide => cobalamin (module M00122, partly present)
(1) Cob(II)yrinate a,c diamide <=> Adenosyl cobyrinate a,c diamide. 2 ATP + 2 Cob(II)yrinate a,c diamide + [Reduced NADPH---hemoprotein reductase] <=> 2 Triphosphate + 2 Adenosyl cobyrinate a,c diamide + [Oxidized NADPH---hemoprotein reductase] (R12184, EC 2.5.1.17). Catalysed by cob(I)alamin adenosyltransferase: L083_7055; cob(I)alamin adenosyltransferase: btuR (L083_5176).
(2) Adenosyl cobyrinate a,c diamide <=> Adenosyl cobyrinate hexaamide. Adenosyl cobyrinate a,c diamide + 4 L-Glutamine + 4 ATP + 4 H2O <=> Adenosyl cobyrinate hexaamide + 4 L-Glutamate + 4 Orthophosphate + 4 ADP (R05225, EC 6.3.5.10). Catalysed by adenosylcobyric acid synthase: cobQ (L083_1423).
(3) Adenosyl cobyrinate hexaamide <=> Adenosyl cobinamide. ATP + Adenosyl cobyrinate hexaamide + (R)-1-Aminopropan-2-ol <=> ADP + Orthophosphate + Adenosyl cobinamide (R07302, EC 6.3.1.10). Catalysed by adenosylcobinamide-phosphate synthase: cobD (L083_1422).
(4) Adenosyl cobinamide <=> Adenosyl cobinamide phosphate. Reaction R05221 or R06558. No gene is listed for this step.
  Alternative to steps 3-4: Adenosyl cobyrinate hexaamide <=> Adenosyl cobinamide phosphate. Adenosyl cobyrinate hexaamide + D-1-Aminopropan-2-ol O-phosphate + ATP <=> Adenosyl cobinamide phosphate + ADP + Orthophosphate (R06529, EC 6.3.1.10). Catalysed by adenosylcobinamide-phosphate synthase: cobD.
(5) Adenosyl cobinamide phosphate <=> Adenosine-GDP-cobinamide. Reaction R05222. No gene is listed for this step.
(6) New starting compound: Dimethylbenzimidazole <=> N1-(5-Phospho-alpha-D-ribosyl)-5,6-dimethylbenzimidazole. Nicotinate D-ribonucleotide + Dimethylbenzimidazole <=> Nicotinate + N1-(5-Phospho-alpha-D-ribosyl)-5,6-dimethylbenzimidazole + H+ (R04148, EC 2.4.2.21). Catalysed by nicotinate-nucleotide--dimethylbenzimidazole phosphoribosyltransferase: L083_1437, cobU (L083_1869).
(7) N1-(5-Phospho-alpha-D-ribosyl)-5,6-dimethylbenzimidazole <=> alpha-Ribazole. N1-(5-Phospho-alpha-D-ribosyl)-5,6-dimethylbenzimidazole + H2O <=> alpha-Ribazole + Orthophosphate (R04594, EC 3.1.3.73). Catalysed by ribonuclease H / adenosylcobalamin/alpha-ribazole phosphatase: L083_1800.
(8) Adenosine-GDP-cobinamide + alpha-Ribazole <=> Cobamide coenzyme. Cobamide coenzyme + GMP <=> Adenosine-GDP-cobinamide + alpha-Ribazole (R05223, EC 2.7.8.26). Catalysed by adenosylcobinamide-GDP ribazoletransferase: cobS (L083_1868).

## Phenylacetate degradation, phenylaxetate => acetyl-CoA/succinyl-CoA (module M00878, partly present)
(1) Phenylacetic acid <=> Phenylacetyl-CoA. ATP + Phenylacetic acid + CoA <=> AMP + Diphosphate + Phenylacetyl-CoA (R02539, EC 6.2.1.30). Catalysed by phenylacetate-CoA ligase: L083_3566.
(2) Phenylacetyl-CoA <=> 2-(1,2-Epoxy-1,2-dihydrophenyl)acetyl-CoA. Phenylacetyl-CoA + Oxygen + NADPH + H+ <=> 2-(1,2-Epoxy-1,2-dihydrophenyl)acetyl-CoA + H2O + NADP+ (R09838, EC 1.14.13.149). Catalysed by ring-1,2-phenylacetyl-CoA epoxidase subunit PaaA: paaA (L083_4744); ring-1,2-phenylacetyl-CoA epoxidase subunit PaaB: L083_4743; ring-1,2-phenylacetyl-CoA epoxidase subunit PaaC: paaI (L083_4741); ring-1,2-phenylacetyl-CoA epoxidase subunit PaaD: paaD (L083_4742); ring-1,2-phenylacetyl-CoA epoxidase subunit PaaE: paaK (L083_4740).
(3) 2-(1,2-Epoxy-1,2-dihydrophenyl)acetyl-CoA <=> 2-Oxepin-2(3H)-ylideneacetyl-CoA (R09837, EC 5.3.3.18). Catalysed by 2-(1,2-epoxy-1,2-dihydrophenyl)acetyl-CoA isomerase: L083_3582, chcB (L083_7627).
(4) 2-Oxepin-2(3H)-ylideneacetyl-CoA <=> 3-Oxo-5,6-dehydrosuberyl-CoA semialdehyde. Reaction R09836. No gene is listed for this step.
(5) 3-Oxo-5,6-dehydrosuberyl-CoA semialdehyde <=> 3-Oxo-5,6-dehydrosuberyl-CoA. Reaction R09820. No gene is listed for this step.
(6) 3-Oxo-5,6-dehydrosuberyl-CoA <=> 5-Carboxy-2-pentenoyl-CoA. 3-Oxo-5,6-dehydrosuberyl-CoA + CoA <=> 5-Carboxy-2-pentenoyl-CoA + Acetyl-CoA (R09839, EC 2.3.1.223). Catalysed by 2-(1,2-epoxy-1,2-dihydrophenyl)acetyl-CoA isomerase: L083_3582, chcB.
